C_scindens_ATCC35704 (cumbof/muODE): sucrose degradation VII (sucrose 3-dehydrogenase)
Organism: an organism or community that the file does not name
3 reactions and 1 gene.

1. ATP:D-fructose 6-phosphotransferase (rxn00547_c0), EC 2.7.1.1, 2.7.1.2
   ATP + D-Fructose -> H+ + ADP + D-fructose-6-phosphate  (cytosol)
   Genes: CP036170_1_49

2. ATP:D-fructose 6-phosphotransferase (rxn15081_c0), EC 2.7.1.1, 2.7.1.2
   ATP + D-Fructose -> H+ + ADP + 6-O-phosphonato-beta-D-fructofuranose  (cytosol)
   Genes: CP036170_1_49

3. ATP:D-fructose 6-phosphotransferase (rxn15435_c0), EC 2.7.1.1, 2.7.1.2
   ATP + FRUCTOSE -> H+ + ADP + 6-O-phosphonato-beta-D-fructofuranose  (cytosol)
   Genes: CP036170_1_49